One subsystem of Path2Models BMID000000141478, a genome-scale metabolic model of Acinetobacter baumannii (strain ATCC 17978 / NCDC KC 755): 27 reactions and 48 genes.
The model assigns no subsystems; reactions are grouped by the KEGG pathway of their KEGG reaction, so a group may be only a fragment of its pathway. Arrows are two-way because the pipeline did not curate directions.

1. L-Phenylalanine:2-oxoglutarate aminotransferase, EC 2.6.1.1, 2.6.1.24, 2.6.1.42, 2.6.1.5, 2.6.1.57, 2.6.1.58, 2.6.1.60, 2.6.1.7, 2.6.1.9
   2-oxoglutarate + L-phenylalanine <=> keto-phenylpyruvate + L-glutamate  (intracellular)
   Genes: A1S_0071 or A1S_0688 or A1S_2508 or MetaCyc_GI0Q_70_MONOMER

2. Phenylpyruvate:oxygen oxidoreductase (hydroxylating,decarboxylating), EC 1.13.11.27
   CO(2) + (2-hydroxyphenyl)acetate <=> keto-phenylpyruvate + dioxygen  (intracellular)
   Genes: A1S_3418 or MetaCyc_GI0Q_3411_MONOMER

3. Phenethylamine:oxygen oxidoreductase (deaminating), EC 1.4.3.21, 1.4.3.22, 1.4.3.4, 1.4.3.6
   H2O + dioxygen + phenylethylamine <=> NH4(+) + hydrogen peroxide + phenylacetaldehyde  (intracellular)
   Genes: A1S_1854 or MetaCyc_GI0Q_1842_MONOMER

4. D-phenylalanine:acceptor oxidoreductase (deaminating), EC 1.4.99.1
   H2O + D-phenylalanine zwitterion + an oxidized electron acceptor <=> NH4(+) + keto-phenylpyruvate + AH2  (intracellular)
   Genes: A1S_0095 or A1S_1075 or A1S_1984

5. 2-phenylacetamide amidohydrolase, EC 3.5.1.4
   H(+) + H2O + 2-phenylacetamide <=> H(+) + NH4(+) + phenylacetate  (intracellular)
   Genes: A1S_1865

6. L-phenylalanine:NAD+ oxidoreductase (deaminating), EC 1.4.1.20, 1.4.1.9
   H2O + NAD(+) + L-phenylalanine <=> H(+) + NADH(2-) + NH4(+) + keto-phenylpyruvate  (intracellular)
   Genes: A1S_0071 or A1S_0688 or A1S_2508

7. Phenylacetaldehyde:NAD+ oxidoreductase, EC 1.2.1.39, 1.2.1.5
   H2O + phenylacetaldehyde + NAD(+) <=> 2 H(+) + NADH(2-) + phenylacetate  (intracellular)
   Genes: A1S_1852 or MetaCyc_GI0Q_1840_MONOMER

8. trans-cinnamate,NADH:oxygen oxidoreductase (2,3-hydroxylating), EC 1.14.12.19
   H(+) + NADH(2-) + dioxygen + (2E)-3-phenylprop-2-enoate <=> (2E)-3-(cis-5,6-dihydroxycyclohexa-1,3-dien-1-yl)prop-2-enoate + NAD(+)  (intracellular)
   Genes: A1S_0945 or A1S_0951

9. 3-phenylpropanoate,NADH:oxygen oxidoreductase (2,3-hydroxylating), EC 1.14.12.19
   H(+) + NADH(2-) + 3-phenylpropionate + dioxygen <=> 3-(cis-5,6-dihydroxycyclohexa-1,3-dienyl)propanoate + NAD(+)  (intracellular)
   Genes: A1S_0945 or A1S_0951

10. (S)-3-hydroxyacyl-CoA:NAD+ oxidoreductase, EC 1.1.1.157, 1.1.1.35
   H(+) + NADH(2-) + 3-oxoadipyl-CoA(5-) <=> 3-hydroxyadipyl-CoA + NAD(+)  (intracellular)
   Genes: A1S_1343 or A1S_2854 or MetaCyc_GI0Q_1249_MONOMER

11. (3S)-3-hydroxyacyl-CoA hydro-lyase, EC 4.2.1.17
   H2O + 2,3-didehydroadipoyl-CoA <=> 3-hydroxyadipyl-CoA  (intracellular)
   Genes: A1S_0106 or A1S_2854

12. Phenylethylalcohol:NAD+ oxidoreductase, EC 1.1.1.1, 1.1.1.90
   H(+) + NADH(2-) + phenylacetaldehyde <=> 2-phenylethanol + NAD(+)  (intracellular)
   Genes: MetaCyc_GI0Q_2086_MONOMER or MetaCyc_GI0Q_2690_MONOMER or MetaCyc_GI0Q_3429_MONOMER

13. acetaldehyde:NAD+ oxidoreductase (CoA-acetylating), EC 1.2.1.10
   H(+) + NADH(2-) + acetyl-CoA(4-) <=> CoA + acetaldehyde + NAD(+)  (intracellular)
   Genes: MetaCyc_GI0Q_945_MONOMER or MetaCyc_GI0Q_1083_MONOMER or MetaCyc_GI0Q_1320_MONOMER or MetaCyc_GI0Q_1323_MONOMER or MetaCyc_GI0Q_1784_MONOMER or MetaCyc_GI0Q_1785_MONOMER or MetaCyc_GI0Q_1823_MONOMER or MetaCyc_GI0Q_2090_MONOMER

14. Phenylacetate:CoA ligase, EC 6.2.1.-, 6.2.1.30
   diphosphate(3-) + AMP + phenylacetyl-CoA(4-) <=> CoA + ATP + phenylacetate  (intracellular)
   Genes: A1S_1345 or A1S_1346 or MetaCyc_GI0Q_1334_MONOMER

15. R09840, EC 3.1.2.-
   H2O + phenylacetyl-CoA(4-) <=> H(+) + CoA + phenylacetate  (intracellular)
   Genes: A1S_1349

16. Aldehyde:NADP+ oxidoreductase, EC 1.2.1.39, 1.2.1.5
   H2O + phenylacetaldehyde + NADP(+) <=> H(+) + H(+) + phenylacetate + NADPH  (intracellular)
   Genes: A1S_1852

17. L-Phenylalanine:oxygen oxidoreductase (deaminating), EC 1.4.3.2
   H2O + dioxygen + L-phenylalanine <=> NH4(+) + keto-phenylpyruvate + hydrogen peroxide  (intracellular)
   Genes: A1S_0071 or A1S_0688 or A1S_2508

18. L-phenylalanine:pyruvate aminotransferase, EC 2.6.1.58
   pyruvate + L-phenylalanine <=> keto-phenylpyruvate + L-alanine zwitterion  (intracellular)
   Genes: A1S_0071 or A1S_0688 or A1S_2508

19. phenylpyruvate carboxy-lyase (phenylacetaldehyde-forming), EC 4.1.1.-, 4.1.1.43
   H(+) + keto-phenylpyruvate <=> CO(2) + phenylacetaldehyde  (intracellular)
   Genes: MetaCyc_GI0Q_2438_MONOMER

20. L-Phenylalanine:oxygen 2-oxidoreductase (decarboxylating), EC 1.11.1.21, 1.11.1.7
   dioxygen + L-phenylalanine <=> CO(2) + 2-phenylacetamide  (intracellular)
   Genes: A1S_0412

21. phenylacetyl-CoA:oxygen oxidoreductase (1,2-epoxidizing), EC 1.14.13.149
   H2O + 2-(1,2-epoxy-1,2-dihydrophenyl)acetyl-CoA + NADP(+) <=> H(+) + dioxygen + phenylacetyl-CoA(4-) + NADPH  (intracellular)
   Genes: A1S_1336 or A1S_1337 or A1S_1338 or A1S_1339 or A1S_1340 or MetaCyc_GI0Q_1324_MONOMER

22. N-Benzoylglycine amidohydrolase, EC 3.5.1.32
   benzoate + glycine <=> N-benzoylglycine + H2O  (intracellular)
   Genes: A1S_0731

23. 2-(1,2-epoxy-1,2-dihydrophenyl)acetyl-CoA isomerase, EC 5.3.3.18
   oxepin-CoA <=> 2-(1,2-epoxy-1,2-dihydrophenyl)acetyl-CoA  (intracellular)
   Genes: A1S_1342 or MetaCyc_GI0Q_1330_MONOMER

24. 2-oxepin-2(3H)-ylideneacetyl-CoA hydrolyase, EC 3.7.1.16
   H2O + oxepin-CoA <=> 3-oxo-5,6-dehydrosuberyl-CoA semialdehyde  (intracellular)
   Genes: A1S_1335 or MetaCyc_GI0Q_1323_MONOMER

25. 3-oxo-5,6-dehydrosuberyl-CoA semialdehyde:NADP+ oxidoreductase, EC 1.17.1.7
   H2O + 3-oxo-5,6-dehydrosuberyl-CoA semialdehyde + NADP(+) <=> 2 H(+) + 3-oxo-5,6-dehydrosuberyl-CoA + NADPH  (intracellular)
   Genes: A1S_1335 or MetaCyc_GI0Q_1323_MONOMER

26. R09839
   CoA + 3-oxo-5,6-dehydrosuberyl-CoA <=> acetyl-CoA(4-) + 2,3-didehydroadipoyl-CoA  (intracellular)
   Genes: A1S_1342

27. Succinyl-CoA:acetyl-CoA C-acyltransferase, EC 2.3.1.-, 2.3.1.16, 2.3.1.174
   CoA + 3-oxoadipyl-CoA(5-) <=> acetyl-CoA(4-) + succinyl-CoA(5-)  (intracellular)
   Genes: A1S_0305

Genes: A1S_1345, A1S_1346, MetaCyc_GI0Q_1334_MONOMER, A1S_1854, MetaCyc_GI0Q_1842_MONOMER, A1S_3418, MetaCyc_GI0Q_3411_MONOMER, A1S_0071, A1S_0688, A1S_2508, MetaCyc_GI0Q_70_MONOMER, A1S_0095, A1S_1075, A1S_1984, A1S_1852, MetaCyc_GI0Q_1840_MONOMER, A1S_1865, A1S_0945, A1S_0951, A1S_0731, A1S_0412, A1S_1336, A1S_1337, A1S_1338, A1S_1339, A1S_1340, MetaCyc_GI0Q_1324_MONOMER, A1S_1342, MetaCyc_GI0Q_1330_MONOMER, A1S_1335, MetaCyc_GI0Q_1323_MONOMER, A1S_0106, A1S_2854, A1S_1343, MetaCyc_GI0Q_1249_MONOMER, A1S_1349, A1S_0305, MetaCyc_GI0Q_2086_MONOMER, MetaCyc_GI0Q_2690_MONOMER, MetaCyc_GI0Q_3429_MONOMER, MetaCyc_GI0Q_2438_MONOMER, MetaCyc_GI0Q_945_MONOMER, MetaCyc_GI0Q_1083_MONOMER, MetaCyc_GI0Q_1320_MONOMER, MetaCyc_GI0Q_1784_MONOMER, MetaCyc_GI0Q_1785_MONOMER, MetaCyc_GI0Q_1823_MONOMER, MetaCyc_GI0Q_2090_MONOMER

Subsystem: Phenylalanine metabolism